Odoribacter_splanchnicus_1651_6_DSM_20712 (opencobra/cobratoolbox): Aminosugar metabolism
Organism: Odoribacter splanchnicus
11 reactions and 21 genes.

reaction | equation | compartment | EC | gene rule | PMID
Hexosaminidase | N,N-diacetylchitobiose + H2O <-> 2 N-acetyl-D-glucosamine | cytosol | 3.2.1.52 | 709991.5.peg.252 or 709991.5.peg.2613 or 709991.5.peg.3450 or 709991.5.peg.357 or 709991.5.peg.2612 | -
UDP-N-Acetylglucosamine Diphosphorylase | N-Acetyl-D-glucosamine 1-phosphate + H+ + UTP -> Diphosphate + UDP-N-acetyl-alpha-D-glucosamine(2-) | cytosol | 2.7.7.23 | - | -
UDP-N-acetylglucosamine 2-epimerase | UDP-N-acetyl-alpha-D-glucosamine(2-) <-> UDP-N-acetyl-D-mannosamine | cytosol | 5.1.3.14 | 709991.5.peg.3216 or 709991.5.peg.2671 or 709991.5.peg.979 or 709991.5.peg.985 or 709991.5.peg.988 | -
UDP-N-acetyl-D-glucosamine 2-epimerase (Hydrolysis) | H2O + UDP-N-acetyl-alpha-D-glucosamine(2-) <-> N-acetyl-D-mannosamine + H+ + UDP | cytosol | 3.2.1.183, 5.1.3.14, 5.1.3.7 | 709991.5.peg.3216 or 709991.5.peg.2671 or 709991.5.peg.979 or 709991.5.peg.985 or 709991.5.peg.988 | -
N-acetylneuraminate synthase | N-acetyl-D-mannosamine + H2O + Phosphoenolpyruvate -> N-acetylneuraminate + phosphate | cytosol | - | 709991.5.peg.124 | -
CMP Sialic Acid Synthase | N-acetylneuraminate + CTP -> CMP-N-acetyl-beta-neuraminate(2-) + Diphosphate | cytosol | - | 709991.5.peg.120 or 709991.5.peg.121 | -
UDP-N-Acetylglucosamine 4-Epimerase | UDP-N-acetyl-alpha-D-glucosamine(2-) <-> UDP-N-acetyl-D-galactosamine(2-) | cytosol | 5.1.3.2, 5.1.3.7 | 709991.5.peg.3341 or 709991.5.peg.3798 or 709991.5.peg.3203 | -
UDP-N-acetylglucosamine acyltransferase | (R)-3-Hydroxytetradecanoyl-[acyl-carrier protein] + UDP-N-acetyl-alpha-D-glucosamine(2-) <-> acyl carrier protein + UDP-3-O-(3-hydroxytetradecanoyl)-N-acetylglucosamine | cytosol | 2.3.1.129 | 709991.5.peg.578 or 709991.5.peg.2028 | -
UDP-N-acetylglucosamine 1-carboxyvinyltransferase (EC 2.5.1.7) | Phosphoenolpyruvate + UDP-N-acetyl-alpha-D-glucosamine(2-) <-> phosphate + UDP-N-acetyl-3-O-(1-carboxyvinyl)-D-glucosamine | cytosol | 2.5.1.7 | 709991.5.peg.3307 | -
Glucosamine-6-Phosphate Deaminase | D-Glucosamine 6-phosphate + H2O -> D-Fructose 6-phosphate + Ammonium | cytosol | 3.5.99.6 | 709991.5.peg.2415 | -
Glutamine-Fructose-6-Phosphate Transaminase | D-Fructose 6-phosphate + L-glutamine -> D-Glucosamine 6-phosphate + L-glutamate(1-) | cytosol | 2.6.1.16 | 709991.5.peg.656 | -